Fatty Acid Metabolism in Saccharomyces cerevisiae S288C
Subsystem of Results_151006_Anaerobic_0.25_iMM904_NADcorrected_1127_FTHFLm (tlawrence3/Tasmanian-Devil), a genome-scale metabolic model of Saccharomyces cerevisiae S288C. It holds 11 reactions and 7 genes.
The model file names no subsystems; reactions are grouped by the subsystem or pathway that their identifiers have in BiGG, VMH, KEGG or MetaCyc, so a group may be only a fragment of its pathway.

1. Carnitine O aceyltransferase  mitochondrial, EC 2.3.1.7
   O_Acetylcarnitine + Coenzyme_A <-> Acetyl_CoA + L_Carnitine  (mitochondrion)
   Genes: CAT2 [YML042W]

2. Palmitoyl CoA desaturase  n C160CoA   n C161CoA, EC 1.14.19.1
   H + Nicotinamide adenine dinucleotide phosphate reduced + O2 + Palmitoyl CoA n C160CoA -> 2 H2O + Hexadecenoyl CoA n C161CoA + NADP+  (cytosol)
   Genes: OLE1 [YGL055W]

3. Stearoyl CoA desaturase  n C180CoA   n C181CoA, EC 1.14.19.1
   H + Nicotinamide adenine dinucleotide phosphate reduced + O2 + Stearoyl CoA n C180CoA -> 2 H2O + NADP+ + Octadecenoyl CoA n C181CoA  (cytosol)
   Genes: OLE1 [YGL055W]

4. Fatty acid synthase  n C80   lumped reaction, EC 2.3.1.85
   Acetyl_CoA + 8 H + 3 Malonyl_CoA + 6 Nicotinamide adenine dinucleotide phosphate reduced -> 3 CO2 + 4 Coenzyme_A + 2 H2O + 6 NADP+ + octanoate n C80  (cytosol)
   Genes: ACB1 [YGR037C] and ACC1 [YNR016C] and (FAS1 [YKL182W] and FAS2 [YPL231W])

5. Fatty acid synthase  n C100, EC 2.3.1.85
   3 H + Malonyl_CoA + 2 Nicotinamide adenine dinucleotide phosphate reduced + octanoate n C80 -> CO2 + Coenzyme_A + Decanoate n C100 + H2O + 2 NADP+  (cytosol)
   Genes: ACB1 [YGR037C] and ACC1 [YNR016C] and (FAS1 [YKL182W] and FAS2 [YPL231W])

6. Fatty acid synthase  n C120, EC 2.3.1.85
   Decanoate n C100 + 3 H + Malonyl_CoA + 2 Nicotinamide adenine dinucleotide phosphate reduced -> CO2 + Coenzyme_A + Dodecanoate n C120 + H2O + 2 NADP+  (cytosol)
   Genes: ACB1 [YGR037C] and ACC1 [YNR016C] and (FAS1 [YKL182W] and FAS2 [YPL231W])

7. Fatty acid synthase  n C140, EC 2.3.1.85
   Dodecanoate n C120 + 3 H + Malonyl_CoA + 2 Nicotinamide adenine dinucleotide phosphate reduced -> CO2 + Coenzyme_A + H2O + 2 NADP+ + tetradecanoate n C140  (cytosol)
   Genes: ACB1 [YGR037C] and ACC1 [YNR016C] and (FAS1 [YKL182W] and FAS2 [YPL231W])

8. Fatty acid synthase  n C160, EC 2.3.1.85
   3 H + Malonyl_CoA + 2 Nicotinamide adenine dinucleotide phosphate reduced + tetradecanoate n C140 -> CO2 + Coenzyme_A + H2O + Hexadecanoate n C160 + 2 NADP+  (cytosol)
   Genes: ACB1 [YGR037C] and ACC1 [YNR016C] and (FAS1 [YKL182W] and FAS2 [YPL231W])

9. Fatty acid synthase  n C180, EC 2.3.1.85
   3 H + Hexadecanoate n C160 + Malonyl_CoA + 2 Nicotinamide adenine dinucleotide phosphate reduced -> CO2 + Coenzyme_A + H2O + 2 NADP+ + octadecanoate n C180  (cytosol)
   Genes: ACB1 [YGR037C] and ACC1 [YNR016C] and (FAS1 [YKL182W] and FAS2 [YPL231W])

10. Fatty acid synthase  n C181
   4 H + Hexadecanoate n C160 + Malonyl_CoA + 3 Nicotinamide adenine dinucleotide phosphate reduced + O2 -> CO2 + Coenzyme_A + 3 H2O + 3 NADP+ + octadecenoate n C181  (cytosol)
   Genes: ELO1 [YJL196C]

11. Fatty acid synthase  n C161
   4 H + Malonyl_CoA + 3 Nicotinamide adenine dinucleotide phosphate reduced + O2 + tetradecanoate n C140 -> CO2 + Coenzyme_A + 3 H2O + Hexadecenoate n C161 + 3 NADP+  (cytosol)
   Genes: ELO1 [YJL196C]